One subsystem of AGORA2 Mycobacterium abscessus 4S 0303, a genome-scale metabolic model of Mycobacterium abscessus 4S 0303, version 2.01: 3 reactions and 3 genes.
Reactions are grouped by the subsystem they have in other AGORA2 strains.

1. salicylate,NADH:oxygen oxidoreductase, EC 1.14.13.1
   4-Hydroxymethylsalicylate + 2 H+ + NADH + O2 => 4-Hydroxymethylcatechol + CO2 + H2O + NAD+  (cytoplasm)
   Genes: HJ81_RS20880 or HJ81_RS22040 or HJ81_RS08310
   MetaNetX MNXR74932

2. salicylate,NADH:oxygen oxidoreductase, EC 1.14.13.1
   2 H+ + m-Cresotic acid + NADH + O2 => 4-Methylcatechol + CO2 + H2O + NAD+  (cytoplasm)
   Genes: HJ81_RS22040 or HJ81_RS20880 or HJ81_RS08310
   MetaNetX MNXR60327

3. salicylate,NADH:oxygen oxidoreductase, EC 1.14.13.1
   3-Methylsalicylate + 2 H+ + NADH + O2 => 3-Methylcatechol + CO2 + H2O + NAD+  (cytoplasm)
   Genes: HJ81_RS22040 or HJ81_RS20880 or HJ81_RS08310
   MetaNetX MNXR60320

Genes: HJ81_RS20880, HJ81_RS22040, HJ81_RS08310

Subsystem: Naphthalene degradation